One subsystem of GCA_003697165.2 (dienerlab/2026_strain_course), a genome-scale metabolic model of an organism or community that the file does not name: 6 reactions and 2 genes.

- H2O + S-Adenosyl-homocysteine <=> Adenine + S-Ribosylhomocysteine in the cytosol. S-Adenosyl-L-homocysteine homocysteinylribohydrolase (EC 3.2.2.9), encoded by CP033092_2_3609.
- H2O + 5-Methylthioadenosine <=> Adenine + 5-Methylthio-D-ribose in the cytosol. Methylthioadenosine methylthioribohydrolase (EC 3.2.2.9), encoded by CP033092_2_3609.
- H2O + 5'-Deoxyadenosine <=> Adenine + 5'-deoxyribose in the cytosol. 5'-deoxyadenosine nuclosidase (EC 3.2.2.9), encoded by CP033092_2_3609.
- H2O + 5'-Deoxyadenosine <=> Adenine + 5-Deoxy-D-ribose in the cytosol. 5'-deoxyadenosine nuclosidase (EC 3.2.2.9), encoded by CP033092_2_3609.
- H2O + S-Ribosylhomocysteine <=> Homocysteine + D-Ribose in the cytosol. S-(5-deoxy-D-ribos-5-yl)-L-homocysteine homocysteine-lyase (EC 4.4.1.21), encoded by CP033092_2_1112.
- S-Ribosylhomocysteine <=> Homocysteine + 4-5-dihydroxy-2-3-pentanedione in the cytosol. S-ribosylhomocysteine lyase (EC 4.4.1.21), encoded by CP033092_2_1112.

Subsystem: autoinducer AI-2 biosynthesis I